Lactobacillus aviarius strain UMNLAv4 (Tjmoutinho/Lactobacillus): Folate biosynthesis
Organism: Ligilactobacillus aviarius
8 reactions and 3 genes.
The model file names no subsystems; reactions are grouped by the subsystem or pathway that their identifiers have in BiGG, VMH, KEGG or MetaCyc, so a group may be only a fragment of its pathway.

1. 5,6,7,8-tetrahydrobiopterin:NAD+ oxidoreductase, EC 1.5.1.34, 1.6.99.7
   NADH + H+ + Dihydrobiopterin ⇌ NAD + Tetrahydrobiopterin  (cytosol)
   Genes: 1606__SBML_DOT7SBML_DOT__peg_._676

2. 5,6,7,8-tetrahydrobiopterin:NADP+ oxidoreductase, EC 1.5.1.34
   NADPH + H+ + Dihydrobiopterin ⇌ NADP + Tetrahydrobiopterin  (cytosol)
   Genes: 1606__SBML_DOT7SBML_DOT__peg_._676

3. GTP 8,9-hydrolase, EC 3.5.4.16
   H2O + GTP → Formamidopyrimidine nucleoside triphosphate  (cytosol)
   Genes: 1606__SBML_DOT7SBML_DOT__peg_._753

4. formamidopyrimidine nucleoside triphosphate amidohydrolase, EC 3.5.4.16
   H2O + Formamidopyrimidine nucleoside triphosphate ⇌ Formate + H+ + 2,5-Diaminopyrimidine nucleoside triphosphate  (cytosol)
   Genes: 1606__SBML_DOT7SBML_DOT__peg_._753

5. 2,5-Diaminopyrimidine nucleoside triphosphate mutase, EC 3.5.4.16
   2,5-Diaminopyrimidine nucleoside triphosphate ⇌ 2,5-Diamino-6-(5'-triphosphoryl-3',4'-trihydroxy-2'-oxopentyl)- amino-4-oxopyrimidine  (cytosol)
   Genes: 1606__SBML_DOT7SBML_DOT__peg_._753

6. 2-Amino-4-hydroxy-6-(erythro-1,2,3-trihydroxypropyl) dihydropteridine triphosphate hydrolase, EC 3.5.4.16
   2,5-Diamino-6-(5'-triphosphoryl-3',4'-trihydroxy-2'-oxopentyl)- amino-4-oxopyrimidine → H2O + 7,8-Dihydroneopterin 3'-triphosphate  (cytosol)
   Genes: 1606__SBML_DOT7SBML_DOT__peg_._753

7. 7,8-dihydropteroate:L-glutamate ligase (ADP-forming), EC 6.3.2.12, 6.3.2.17
   ATP + L-Glutamate + Dihydropteroate → ADP + Phosphate + H+ + Dihydrofolate  (cytosol)
   Genes: 1606__SBML_DOT7SBML_DOT__peg_._486 and 1606__SBML_DOT7SBML_DOT__peg_._486

8. Tetrahydrofolate:L-glutamate gamma-ligase (ADP-forming), EC 6.3.2.17
   ATP + L-Glutamate + Tetrahydrofolate → ADP + Phosphate + H+ + THF-L-glutamate  (cytosol)
   Genes: 1606__SBML_DOT7SBML_DOT__peg_._486 and 1606__SBML_DOT7SBML_DOT__peg_._486